reduced_model_S36 (LewisLabUCSD/iCHO3K): FATTY ACID METABOLISM (part 3 of 8)
Organism: an organism or community that the file does not name
1347 reactions and 129 genes.

346. transport into the mitochondria (carnitine) (DLNLCGCRNt)
   O-dihomo-gamma-linolenyl-L-carnitine [cytosol] => O-dihomo-gamma-linolenyl-L-carnitine [mitochondrion]
   Genes: Slc25a20

347. carnitine fatty-acyl transferase (Dihomo-gamma-linolenyl carnitine) (DLNLCGCPT2)
   CoA + O-dihomo-gamma-linolenyl-L-carnitine => l-carnitine + dihomo-gamma-linolenyl coenzyme a  (mitochondrion)
   Genes: Cpt2

348. Beta oxidation of fatty acid (FAOXC2031836m)
   h2o + CoA + NAD+ + FAD + dihomo-gamma-linolenyl coenzyme a => acetyl-coa + H+ + NADH + FADH2 + gamma-linolenoyl-coa  (mitochondrion)
   Genes: (Acadvl or Acadl) and Hadha and Hadhb

349. acyl-CoA dehydrogenase (n-6,C20:3) (HMR_3448)
   FAD + dihomo-gamma-linolenyl coenzyme a => FADH2 + (2E,8Z,11Z,14Z)-icosatetraenoyl-CoA(4-)  (mitochondrion)
   Genes: Acadl or Acadvl or Acad9

350. carnitine O-palmitoyltransferase (DMNONCOACRNCPT1)
   l-carnitine + 4,8 dimethylnonanoyl-coa <=> CoA + 4,8 dimethylnonanoyl carnitine  (cytosol)
   Genes: Cpt1c or Cpt1b or Cpt1a

351. 4,8 dimethylnonanoyl crn transport (DMNONCRNt)
   4,8 dimethylnonanoyl carnitine [cytosol] => 4,8 dimethylnonanoyl carnitine [mitochondrion]
   Genes: Slc25a20

352. carnitine fatty-acyl transferase (4,8 dimethylnonanoyl carnitine) (DMNONCRNCPT2)
   CoA + 4,8 dimethylnonanoyl carnitine => l-carnitine + 4,8 dimethylnonanoyl-coa  (mitochondrion)
   Genes: Cpt2

353. alpha-Methylacyl-CoA racemase (dimethyl-nonanoyl-CoA) (AMACRDMNm)
   4,8 dimethylnonanoyl-coa <=> 4(s),8-dimethyl-nonanoyl-coa  (mitochondrion)
   Genes: LOC100758278

354. acyl-CoA dehydrogenase (dimethyl-nonanoyl-CoA) (ACOADDMNm)
   FAD + 4(s),8-dimethyl-nonanoyl-coa => FADH2 + 4(r),8-dimethyl-trans-2-nonenoyl coenzyme a  (mitochondrion)
   Genes: Acadl or Acadvl or Acad9

355. 3-hydroxyacyl-CoA dehydratase (dimethyl-nonanoyl-CoA) (3HADDMNm)
   h2o + 4(r),8-dimethyl-trans-2-nonenoyl coenzyme a <=> 3(s)-hydroxy-4(r),8-dimethyl-nonanoyl-coa  (mitochondrion)
   Genes: Hadha

356. 3-hydroxyacyl-CoA dehydrogenase (dimethyl-nonanoyl-CoA) (3HDHDMNm)
   NAD+ + 3(s)-hydroxy-4(r),8-dimethyl-nonanoyl-coa => H+ + NADH + 3-oxo-4(r),8-dimethyl-nonanoyl-coa  (mitochondrion)
   Genes: Hadha

357. acetyl-CoA C-acyltransferase (dimethyl-nonanoyl-CoA) (ACACTDMNm)
   CoA + 3-oxo-4(r),8-dimethyl-nonanoyl-coa => acetyl-coa + 2,6 dimethylheptanoyl-coa  (mitochondrion)
   Genes: Acaa2 or Hadhb

358. alpha-Methylacyl-CoA racemase (dimethyl-heptanoyl-CoA) (AMACRDMHPm)
   2,6 dimethylheptanoyl-coa <=> 2(s),6-dimethyl-heptanoyl-coa  (mitochondrion)
   Genes: LOC100758278

359. acyl-CoA dehydrogenase (dimethyl-heptanoyl-CoA) (ACOADDMHPm)
   FAD + 2(s),6-dimethyl-heptanoyl-coa => FADH2 + 2,6-dimethyl-trans-2-heptenoyl coenzyme a  (mitochondrion)
   Genes: Acadl or Acadvl or Acad9

360. 3-hydroxyacyl-CoA dehydratase (dimethyl-heptanoyl-CoA) (3HADDMHPm)
   h2o + 2,6-dimethyl-trans-2-heptenoyl coenzyme a <=> 3(s)-hydroxy-2(s),6-dimethyl-heptanoyl-coa  (mitochondrion)
   Genes: Hadha

361. 3-hydroxyacyl-CoA dehydrogenase (dimethyl-heptanoyl-CoA) (3HDHDMHPm)
   NAD+ + 3(s)-hydroxy-2(s),6-dimethyl-heptanoyl-coa => H+ + NADH + 3-oxo-(2s)-methylisocapryloyl-coa  (mitochondrion)
   Genes: Hadha

362. acetyl-CoA C-acyltransferase (dimethyl-heptanoyl-CoA) (PCACTDMHPm)
   CoA + 3-oxo-(2s)-methylisocapryloyl-coa => propanoyl-coa + 4-methyl-pentanoyl-coa  (mitochondrion)
   Genes: Scp2 or Scp2d1

363. acyl-CoA dehydrogenase (methyl-pentanoyl-CoA) (ACOADMPm)
   FAD + 4-methyl-pentanoyl-coa => FADH2 + 4-methyl-trans-2-pentenoyl coenzyme a  (mitochondrion)
   Genes: Acadl or Acadvl or Acad9

364. 3-hydroxyacyl-CoA dehydratase (methyl-pentanoyl-CoA) (3HADMPm)
   h2o + 4-methyl-trans-2-pentenoyl coenzyme a <=> 3(s)-hydroxy-4-methyl-pentanoyl-coa  (mitochondrion)
   Genes: Hadha

365. 3-hydroxyacyl-CoA dehydrogenase (methyl-pentanoyl-CoA) (3HDHMPm)
   NAD+ + 3(s)-hydroxy-4-methyl-pentanoyl-coa => H+ + NADH + 3-oxo-4-methyl-pentanoyl-coa  (mitochondrion)
   Genes: Hadha

366. acetyl-CoA C-acyltransferase (methyl-pentanoyl-CoA) (ACACTMPm)
   CoA + 3-oxo-4-methyl-pentanoyl-coa => acetyl-coa + isobutyryl-coa  (mitochondrion)
   Genes: Acaa2 or Hadhb

367. RE3186M
   FAD + 4-methyl-pentanoyl coenzyme a <=> FADH2 + 4-methyl-trans-2-pentenoyl coenzyme a  (mitochondrion)
   Genes: Acadm or Acadl or Acadsb or Acad11

368. Enoyl Coenzyme A Hydratase (RE3194M)
   h2o + 4-methyl-trans-2-pentenoyl coenzyme a <=> 3(s)-hydroxy-4-methyl-pentanoyl coenzyme a  (mitochondrion)
   Genes: Echs1 or Hadha or Ehhadh

369. 3-Hydroxyacyl Coenzyme A Dehydrogenase (RE3179M)
   NAD+ + 3(s)-hydroxy-4-methyl-pentanoyl coenzyme a <=> H+ + NADH + 3-oxo-4-methyl-pentanoyl coenzyme a  (mitochondrion)
   Genes: Hadha or Ehhadh or Hadh or Hsd17b10 or Hadhb

370. Acetyl Coenzyme A C-Acyltransferase (RE3190M)
   CoA + 3-oxo-(2s)-methylisocapryloyl coenzyme a <=> propanoyl-coa + 4-methyl-pentanoyl coenzyme a  (mitochondrion)
   Genes: Scp2

371. RE3185M
   FAD + 2(s),6-dimethyl-heptanoyl coenzyme a <=> FADH2 + 2,6-dimethyl-trans-2-heptenoyl coenzyme a  (mitochondrion)
   Genes: Acadm or Acadl or Acadsb or Acad11

372. Enoyl Coenzyme A Hydratase (RE3193M)
   h2o + 2,6-dimethyl-trans-2-heptenoyl coenzyme a <=> 3(s)-hydroxy-2(s),6-dimethyl-heptanoyl coenzyme a  (mitochondrion)
   Genes: Echs1 or Hadha or Ehhadh

373. 3-Hydroxyacyl Coenzyme A Dehydrogenase (RE3178M)
   NAD+ + 3(s)-hydroxy-2(s),6-dimethyl-heptanoyl coenzyme a <=> H+ + NADH + 3-oxo-(2s)-methylisocapryloyl coenzyme a  (mitochondrion)
   Genes: Hadha or Ehhadh or Hadh or Hsd17b10 or Hadhb

374. 3-Hydroxyacyl Coenzyme A Dehydrogenase (RE3177M)
   NAD+ + 3(s)-hydroxy-4(r),8-dimethyl-nonanoyl coenzyme a <=> H+ + NADH + 3-oxo-4(r),8-dimethyl-nonanoyl-coa  (mitochondrion)
   Genes: Hadha or Ehhadh or Hadh or Hsd17b10 or Hadhb

375. RE3184M
   FAD + 4,8 dimethylnonanoyl-coa <=> FADH2 + 4(r),8-dimethyl-trans-2-nonenoyl coenzyme a  (mitochondrion)
   Genes: Acadm or Acadl or Acadsb or Acad11

376. Enoyl Coenzyme A Hydratase (RE3192M)
   h2o + 4(r),8-dimethyl-trans-2-nonenoyl coenzyme a <=> 3(s)-hydroxy-4(r),8-dimethyl-nonanoyl coenzyme a  (mitochondrion)
   Genes: Echs1 or Hadha or Ehhadh

377. Beta oxidation of long chain fatty acid (FAOXC11)
   h2o + CoA + NAD+ + FAD + 4,8 dimethylnonanoyl-coa => acetyl-coa + H+ + NADH + FADH2 + 2,6 dimethylheptanoyl-coa  (mitochondrion)
   Genes: Acadm or Acadl or (Acadvl and Hadha and Hadhb and Decr1 and Eci1) or LOC100773350 or Eci2

378. Medium-Chain Acyl Coenzyme A Dehydrogenase (HMR_3522)
   FAD + 4,8 dimethylnonanoyl-coa => 2 H+ + FADH2 + 4(r),8-dimethyl-trans-2-nonenoyl coenzyme a  (mitochondrion)
   Genes: Acadl or Acadm

379. carnitine O-palmitoyltransferase (EICOSTETCPT1)
   l-carnitine + eicosatetranoyl coenzyme a <=> CoA + eicosatetranoyl carnitine  (cytosol)
   Genes: Cpt1c or Cpt1b or Cpt1a

380. transport into the mitochondria (carnitine) (EICOSTETCRNt)
   eicosatetranoyl carnitine [cytosol] => eicosatetranoyl carnitine [mitochondrion]
   Genes: Slc25a20

381. carnitine fatty-acyl transferase (eicosatetranoyl carnitine) (EICOSTETCPT2)
   CoA + eicosatetranoyl carnitine => l-carnitine + eicosatetranoyl coenzyme a  (mitochondrion)
   Genes: Cpt2

382. acyl-CoA dehydrogenase (n-3,C20:4) (ACOAD204n3m)
   FAD + eicosatetranoyl coenzyme a => FADH2 + eicosa-2e,8z,11z,14z,17z-pentaenoyl-coa  (mitochondrion)
   Genes: Acadvl

383. 3-hydroxyacyl-CoA dehydratase (n-3,C20:4) (3HAD204n3m)
   h2o + eicosa-2e,8z,11z,14z,17z-pentaenoyl-coa <=> 3(s)-hydroxy-all-cis-8,11,14,17-eicosatetraenoyl-coa  (mitochondrion)
   Genes: Hadha

384. 3-hydroxyacyl-CoA dehydrogenase (n-3,C20:4) (3HDH204n3m)
   NAD+ + 3(s)-hydroxy-all-cis-8,11,14,17-eicosatetraenoyl-coa => H+ + NADH + 3-oxo-eicosa-8,11,14,17-all-cis-tetraenoyl-coa  (mitochondrion)
   Genes: Hadha

385. acetyl-CoA C-acyltransferase (n-3,C20:4) (ACACT204n3m)
   CoA + 3-oxo-eicosa-8,11,14,17-all-cis-tetraenoyl-coa => acetyl-coa + stearidonyl coenzyme a  (mitochondrion)
   Genes: Acaa2 or Hadhb

386. Beta Oxidation Fatty Acid (FAOXC204184m)
   h2o + CoA + NAD+ + FAD + eicosatetranoyl coenzyme a => acetyl-coa + H+ + NADH + FADH2 + stearidonyl coenzyme a  (mitochondrion)
   Genes: (Acadvl or Acadl) and Hadha and Hadhb

387. Enoyl Coenzyme A Hydratase (HMR_3427)
   9 h2o + 9 CoA + 9 NAD+ + 5 FAD + eicosatetranoyl coenzyme a => 10 acetyl-coa + 9 H+ + 9 NADH + 5 FADH2  (mitochondrion)
   Genes: Hsd17b10 or Acadvl or Acadl or Acadm or Echs1 or Hadhb or Acaa2 or Acad9

388. Succ->C4Dcc (FAOXC4C4DCc)
   l-carnitine + succinyl coenzyme a <=> CoA + succinyl carnitine  (cytosol)
   Genes: Cpt1a or Cpt1b or Cpt1c

389. Carnitine O-Palmitoyltransferase (HMR_2605)
   CoA + tridecanoylcarnitine <=> l-carnitine + tridecanoyl coenzyme a  (cytosol)
   Genes: Cpt1a or Cpt1c or Cpt1b

390. Carnitine O-Palmitoyltransferase (HMR_2608)
   CoA + tetradecanoylcarnitine <=> l-carnitine + tetradecanoyl-coa (n-c14:0coa)  (cytosol)
   Genes: Cpt1a or Cpt1c or Cpt1b

391. Carnitine O-Palmitoyltransferase (HMR_2611)
   2 H+ + l-carnitine + 9e-tetradecenoyl coenzyme a <=> CoA + tetradecanoylcarnitine  (cytosol)
   Genes: Cpt1a or Cpt1c or Cpt1b

392. Production of Myristoylcarnitine (TTDCPT1)
   l-carnitine + tetradecanoyl-coa (n-c14:0coa) <=> CoA + tetradecanoylcarnitine  (cytosol)
   Genes: Cpt1b or Cpt1a or Cpt1c or Cpt2

393. transport into the mitochondria (carnitine) (TTDCRNt)
   tetradecanoylcarnitine [cytosol] => tetradecanoylcarnitine [mitochondrion]
   Genes: Slc25a20

394. Carnitine O-Palmitoyltransferase (HMR_2614)
   l-carnitine + cis-7-tetradecenoyl-CoA <=> CoA + tetradecenoylcarnitine(7)  (cytosol)
   Genes: Cpt1a or Cpt1c or Cpt1b

395. Carnitine O-Palmitoyltransferase (HMR_2620)
   l-carnitine + (5Z)-tetradecenoyl-CoA(4-) <=> CoA + tetradecenoylcarnitine(9)  (cytosol)
   Genes: Cpt1a or Cpt1c or Cpt1b

396. Carnitine O-Palmitoyltransferase (HMR_2660)
   CoA + Vaccenyl carnitine <=> l-carnitine + cis-vaccenoyl CoA  (cytosol)
   Genes: Cpt1a or Cpt1c or Cpt1b

397. Carnitine O-Palmitoyltransferase (HMR_2669)
   l-carnitine + (7Z)-octadecenoyl-CoA <=> CoA + octadecenoylcarnitine(11)  (cytosol)
   Genes: Cpt1a or Cpt1c or Cpt1b

398. Carnitine O-Palmitoyltransferase (HMR_2675)
   CoA + nonadecanoylcarnitine <=> l-carnitine + nonadecanoyl coenzyme a  (cytosol)
   Genes: Cpt1a or Cpt1c or Cpt1b

399. Carnitine O-Palmitoyltransferase (HMR_2681)
   l-carnitine + 13z-eicosenoyl coenzyme a <=> CoA + eicosenoylcarnitine(7)  (cytosol)
   Genes: Cpt1a or Cpt1c or Cpt1b

400. Carnitine O-Palmitoyltransferase (HMR_2684)
   l-carnitine + 11-cis-eicosenoyl-coa <=> CoA + eicosenoylcarnitine(9)  (cytosol)
   Genes: Cpt1a or Cpt1c or Cpt1b

401. Carnitine O-Palmitoyltransferase (HMR_2687)
   l-carnitine + 9z-eicosenoyl coenzyme a <=> CoA + eicosenoylcarnitine(11)  (cytosol)
   Genes: Cpt1a or Cpt1c or Cpt1b

402. Carnitine O-Palmitoyltransferase (HMR_2690)
   l-carnitine + 8z,11z-eicosadienoyl coenzyme a <=> CoA + 8z,11z-eicosadienoylcarnitine  (cytosol)
   Genes: Cpt1a or Cpt1c or Cpt1b

403. Carnitine O-Palmitoyltransferase (HMR_2693)
   l-carnitine + 5z,8z,11z-eicosatrienoyl coenzyme a <=> CoA + 5z,8z,11z-eicosatrienoylcarnitine  (cytosol)
   Genes: Cpt1a or Cpt1c or Cpt1b

404. Carnitine O-Palmitoyltransferase (HMR_2702)
   CoA + docosanoylcarnitine <=> l-carnitine + docosanoyl coenzyme a  (cytosol)
   Genes: Cpt1a or Cpt1c or Cpt1b

405. Carnitine O-Palmitoyltransferase (HMR_2705)
   l-carnitine + Docosenoyl-CoA <=> CoA + docosenoylcarnitine  (cytosol)
   Genes: Cpt1a or Cpt1c or Cpt1b

406. Carnitine O-Palmitoyltransferase (HMR_2708)
   l-carnitine + 11z-docosenoyl coenzyme a <=> CoA + docosenoylcarnitine(11)  (cytosol)
   Genes: Cpt1a or Cpt1c or Cpt1b

407. Carnitine O-Palmitoyltransferase (HMR_2711)
   CoA + octadecatrienoylcarnitine <=> l-carnitine + (9Z,12Z,15Z-Octadecatrienoyl) coenzyme A  (cytosol)
   Genes: Cpt1a or Cpt1c or Cpt1b

408. Carnitine O-Palmitoyltransferase (HMR_2733)
   l-carnitine + 11z,14z,17z-eicosatrienoyl coenzyme a <=> CoA + 11z,14z,17z-eicosatrienoylcarnitine  (cytosol)
   Genes: Cpt1a or Cpt1c or Cpt1b

409. Carnitine O-Palmitoyltransferase (HMR_2736)
   l-carnitine + 13z,16z,19z-docosatrienoyl coenzyme a <=> CoA + 13z,16z,19z-docosatrienoylcarnitine  (cytosol)
   Genes: Cpt1a or Cpt1c or Cpt1b

410. Carnitine O-Palmitoyltransferase (HMR_2739)
   l-carnitine + all-cis-10,13,16,19-docosatetraenoyl-coa <=> CoA + 10z,13z,16z,19z-docosatetraenoylcarnitine  (cytosol)
   Genes: Cpt1a or Cpt1c or Cpt1b

411. Carnitine O-Palmitoyltransferase (HMR_2768)
   l-carnitine + cis,cis-11,14-eicosadienoyl-coa <=> CoA + 11z,14z-eicosadienoylcarnitine  (cytosol)
   Genes: Cpt1a or Cpt1c or Cpt1b

412. Carnitine O-Palmitoyltransferase (HMR_2771)
   l-carnitine + 13z,16z-docosadienoyl coenzyme a <=> H+ + CoA + 13z,16z-docosadienoylcarnitine  (cytosol)
   Genes: Cpt1a or Cpt1c or Cpt1b

413. Carnitine O-Palmitoyltransferase (HMR_2774)
   l-carnitine + cis,cis,cis-10,13,16-docosatrienoyl-coa <=> CoA + 10z,13z,16z-docosatrienoylcarnitine  (cytosol)
   Genes: Cpt1a or Cpt1c or Cpt1b

414. carnitine fatty-acyl transferase (HPDCACRNCPT1)
   l-carnitine + heptadecanoyl coa <=> CoA + heptadecanoyl carnitine  (cytosol)
   Genes: Cpt1c or Cpt1b or Cpt1a

415. heptadecanoate transport into the mitochondria (HPDCACRNt)
   heptadecanoyl carnitine [cytosol] => heptadecanoyl carnitine [mitochondrion]
   Genes: Slc25a20

416. heptadecanoate transport into the mitochondria (HPDCACRNCPT2)
   CoA + heptadecanoyl carnitine => l-carnitine + heptadecanoyl coa  (mitochondrion)
   Genes: Cpt2

417. acyl-CoA dehydrogenase (n-C17:0) (ACOAD170m)
   FAD + heptadecanoyl coa => FADH2 + (2e)-heptadecenoyl-coa  (mitochondrion)
   Genes: Acadm or Acadl or Acadvl or Acad9

418. 3-hydroxyacyl-CoA dehydratase (n-C17:0) (3HAD170m)
   h2o + (2e)-heptadecenoyl-coa => 3-hydroxyheptadecanoyl-coa  (mitochondrion)
   Genes: Hadha

419. 3-hydroxyacyl-CoA dehydrogenase (n-C17:0) (3HDH170m)
   NAD+ + 3-hydroxyheptadecanoyl-coa => H+ + NADH + 3-oxoheptadecanoyl-coa  (mitochondrion)
   Genes: Hsd17b10 or Hadha or Hadh

420. acetyl-CoA C-acyltransferase (n-C17:0) (ACACT170m)
   CoA + 3-oxoheptadecanoyl-coa => acetyl-coa + pentadecanoyl coenzyme a  (mitochondrion)
   Genes: Acaa2 or Hadhb

421. acyl-CoA dehydrogenase (n-C15:0) (HMR_3182)
   FAD + pentadecanoyl coenzyme a => FADH2 + (2e)-pentadecenoyl coenzyme a  (mitochondrion)
   Genes: Acadm or Acadl or Acadvl or Acad9

422. 3-hydroxyacyl-CoA dehydratase (n-C15:0) (HMR_3183)
   h2o + (2e)-pentadecenoyl coenzyme a => 3-hydroxypentadecanoyl coenzyme a  (mitochondrion)
   Genes: Hadha

423. 3-hydroxyacyl-CoA dehydrogenase (n-C15:0) (HMR_3184)
   NAD+ + 3-hydroxypentadecanoyl coenzyme a => H+ + NADH + 3-oxoisopentadecanoyl-CoA(4-)  (mitochondrion)
   Genes: Hadha or Hadh

424. acetyl-CoA C-acyltransferase (n-C15:0) (ACACT150m)
   CoA + 3-oxoisopentadecanoyl-CoA(4-) => acetyl-coa + tridecanoyl coenzyme a  (mitochondrion)
   Genes: Hadha or Hadhb or Acaa2

425. acyl-CoA dehydrogenase (n-C13:0) (ACOAD130m)
   FAD + tridecanoyl coenzyme a => FADH2 + (2e)-tridecenoyl-coa  (mitochondrion)
   Genes: Acadm or Acadl or Acadvl or Acad9

426. 3-hydroxyacyl-CoA dehydratase (n-C13:0) (3HAD130m)
   h2o + (2e)-tridecenoyl-coa => 3-hydroxytridecanoyl-coa  (mitochondrion)
   Genes: Hadha or Echs1

427. 3-hydroxyacyl-CoA dehydrogenase (n-C13:0) (3HDH130m)
   NAD+ + 3-hydroxytridecanoyl-coa => H+ + NADH + 3-oxotridecanoyl-coa  (mitochondrion)
   Genes: Hsd17b10 or Hadha or Hadh

428. acetyl-CoA C-acyltransferase (n-C13:0) (ACACT130m)
   CoA + 3-oxotridecanoyl-coa => acetyl-coa + undecanoyl coenzyme a  (mitochondrion)
   Genes: Hadha or Hadhb or Acaa2

429. acyl-CoA dehydrogenase (n-C11:0) (HMR_3190)
   FAD + undecanoyl coenzyme a => FADH2 + (2e)-undecenoyl-coa  (mitochondrion)
   Genes: Acadm or Acadl or Acadvl or Acad9

430. 3-hydroxyacyl-CoA dehydratase (n-C11:0) (3HAD110m)
   h2o + (2e)-undecenoyl-coa => 3-hydroxyundecanoyl-coa  (mitochondrion)
   Genes: Hadha or Echs1

431. 3-hydroxyacyl-CoA dehydrogenase (n-C11:0) (3HDH110m)
   NAD+ + 3-hydroxyundecanoyl-coa => H+ + NADH + 3-oxoundecanoyl-coa  (mitochondrion)
   Genes: Hsd17b10 or Hadha or Hadh

432. acetyl-CoA C-acyltransferase (n-C11:0) (ACACT110m)
   CoA + 3-oxoundecanoyl-coa => acetyl-coa + nonanoyl coenzyme a  (mitochondrion)
   Genes: Acaa2 or Hadhb

433. acyl-CoA dehydrogenase (n-C9:0) (HMR_3194)
   FAD + nonanoyl coenzyme a => FADH2 + (2e)-nonenoyl-coa  (mitochondrion)
   Genes: Acadm or Acadl or Acadvl or Acad9

434. 3-hydroxyacyl-CoA dehydratase (n-C9:0) (3HAD90m)
   h2o + (2e)-nonenoyl-coa => (3R)-hydroxynonanoyl-CoA  (mitochondrion)
   Genes: Hadha

435. 3-hydroxyacyl-CoA dehydrogenase (n-C9:0) (3HDH90m)
   NAD+ + (3R)-hydroxynonanoyl-CoA => H+ + NADH + 3-oxononanoyl-coa  (mitochondrion)
   Genes: Hadha or Hadh

436. acetyl-CoA C-acyltransferase (n-C9:0) (ACACT90m)
   CoA + 3-oxononanoyl-coa => acetyl-coa + heptanoyl coenzyme a  (mitochondrion)
   Genes: Acaa2 or Hadhb

437. acyl-CoA dehydrogenase (n-C7:0) (ACOAD70m)
   FAD + heptanoyl coenzyme a => FADH2 + (2e)-heptenoyl-coa  (mitochondrion)
   Genes: Acadm or Acadl or Acadvl or Acad9

438. 3-hydroxyacyl-CoA dehydratase (n-C7:0) (3HAD70m)
   h2o + (2e)-heptenoyl-coa => 3-hydroxyheptanoyl-coa  (mitochondrion)
   Genes: Hadha

439. 3-hydroxyacyl-CoA dehydrogenase (n-C7:0) (3HDH70m)
   NAD+ + 3-hydroxyheptanoyl-coa => H+ + NADH + 3-oxoheptanoyl-coa  (mitochondrion)
   Genes: Hadha or Hadh

440. acetyl-CoA C-acyltransferase (n-C7:0) (ACACT70m)
   CoA + 3-oxoheptanoyl-coa => acetyl-coa + pentanoyl coenzyme a  (mitochondrion)
   Genes: Acaa2 or Hadhb

441. acyl-CoA dehydrogenase (n-C5:0) (ACOAD50m)
   FAD + pentanoyl coenzyme a => FADH2 + (2e)-pentenoyl-coa  (mitochondrion)
   Genes: Acadm or Acadl or Acadvl or Acad9

442. 3-hydroxyacyl-CoA dehydratase (n-C5:0) (3HAD50m)
   h2o + (2e)-pentenoyl-coa => (S)-3-hydroxypentanoyl-CoA  (mitochondrion)
   Genes: Hadha

443. 3-hydroxyacyl-CoA dehydrogenase (n-C5:0) (3HDH50m)
   NAD+ + (S)-3-hydroxypentanoyl-CoA => H+ + NADH + 3-oxopentanoyl-coa  (mitochondrion)
   Genes: Hadha or Hadh

444. acetyl-CoA C-acyltransferase (n-C5:0) (ACACT50m)
   CoA + 3-oxopentanoyl-coa => acetyl-coa + propanoyl-coa  (mitochondrion)
   Genes: Acaa2 or Hadhb

445. Enoyl Coenzyme A Hydratase (HMR_3179)
   h2o + (2e)-heptadecenoyl-coa => 3-hydroxyheptadecanoyl-coa  (mitochondrion)
   Genes: Hadha or Echs1

446. Beta oxidation of long chain fatty acid (odd chain) (FAOXC170150m)
   h2o + CoA + NAD+ + FAD + heptadecanoyl coa => acetyl-coa + H+ + NADH + FADH2 + pentadecanoyl coenzyme a  (mitochondrion)
   Genes: (Acadl or Acadvl or Acad9) and Hadha and Hadhb

447. Dehydrogenation of Heptadecanoyl Coa (HPDECECOAm)
   FAD + heptadecanoyl coa => FADH2 + trans-2-heptadecenoyl-CoA(4-)  (mitochondrion)
   Genes: Acadl

448. Hydrolysis of Heptadecenoyl Coa (HPDECEm)
   h2o + trans-2-heptadecenoyl-CoA(4-) => CoA + H+ + trans-delta-2-heptadecanoic acid  (mitochondrion)
   Genes: LOC100753522 or Acot7 or LOC100761464 or Acot13

449. carnitine O-palmitoyltransferase (LNELDCCPT1)
   l-carnitine + 6Z,9Z-octadecadienoyl-CoA <=> CoA + linoelaidyl carnitine  (cytosol)
   Genes: Cpt1b or Cpt1a or Cpt1c

450. transport into the mitochondria (carnitine) (LNELDCCRNt)
   linoelaidyl carnitine [cytosol] => linoelaidyl carnitine [mitochondrion]
   Genes: Slc25a20

451. carnitine transferase (LNELDCCPT2)
   CoA + linoelaidyl carnitine => l-carnitine + 6Z,9Z-octadecadienoyl-CoA  (mitochondrion)
   Genes: Cpt2

452. acyl-CoA dehydrogenase (n-6,C18:2) (ACOAD182n6Em)
   FAD + 6Z,9Z-octadecadienoyl-CoA => FADH2 + trans,trans,trans-2,9,12-octadecatrienoyl-coa  (mitochondrion)
   Genes: Acadm or Acadl or Acadvl or Acad9

453. 3-hydroxyacyl-CoA dehydratase (n-6,C18:2) (3HAD182n6Em)
   h2o + trans,trans,trans-2,9,12-octadecatrienoyl-coa => (3S)-3-Hydroxylinoleoyl-CoA  (mitochondrion)
   Genes: Hadha

454. 3-hydroxyacyl-CoA dehydrogenase (n-6,C18:2) (3HDH182n6Em)
   NAD+ + (3S)-3-Hydroxylinoleoyl-CoA => H+ + NADH + 3-oxo-(9E,12E)-octadecadienoyl-CoA  (mitochondrion)
   Genes: Hsd17b10 or Hadha or Hadh

455. acetyl-CoA C-acyltransferase (n-6,C18:2) (ACACT182n6Em)
   CoA + 3-oxo-(9E,12E)-octadecadienoyl-CoA => acetyl-coa + trans7,10-hexadecadienoyl coenzyme a  (mitochondrion)
   Genes: Acaa2 or Hadhb

456. acyl-CoA dehydrogenase (n-6,C16:2) (ACOAD162n6em)
   FAD + trans7,10-hexadecadienoyl coenzyme a => FADH2 + trans,trans,trans-2,7,10-hexadecatrienoyl-coa  (mitochondrion)
   Genes: Acadm or Acadl or Acadvl or Acad9

457. 3-hydroxyacyl-CoA dehydratase (n-6,C16:2) (3HAD162n6em)
   h2o + trans,trans,trans-2,7,10-hexadecatrienoyl-coa => (S)-3-Hydroxy-7Z,10Z-Hexadecadienoyl-CoA  (mitochondrion)
   Genes: Hadha

458. 3-hydroxyacyl-CoA dehydrogenase (n-6,C16:2) (3HDH162n6em)
   NAD+ + (S)-3-Hydroxy-7Z,10Z-Hexadecadienoyl-CoA => H+ + NADH + 3-Oxo-7Z,10Z-Hexadecadienoyl-CoA  (mitochondrion)
   Genes: Hsd17b10 or Hadha or Hadh

459. acetyl-CoA C-acyltransferase (n-6,C16:2) (ACACT162n6em)
   CoA + 3-Oxo-7Z,10Z-Hexadecadienoyl-CoA => acetyl-coa + trans5,8tetradecadienoyl coenzyme a  (mitochondrion)
   Genes: Acaa2 or Hadhb

460. acyl-CoA dehydrogenase (n-6,C14:2) (ACOAD142n6em)
   FAD + trans5,8tetradecadienoyl coenzyme a => FADH2 + trans,trans,trans-2,5,8-tetradecatrienoyl-coa  (mitochondrion)
   Genes: Acadm or Acadl or Acadvl or Acad9

461. 3-hydroxyacyl-CoA dehydratase (n-6,C14:2) (3HAD142n6em)
   h2o + trans,trans,trans-2,5,8-tetradecatrienoyl-coa => (S)-3-hydroxy-(5E,8E)-tetradecadienoyl-CoA  (mitochondrion)
   Genes: Hadha

462. 3-hydroxyacyl-CoA dehydrogenase (n-6,C14:2) (3HDH142n6em)
   NAD+ + (S)-3-hydroxy-(5E,8E)-tetradecadienoyl-CoA => H+ + NADH + (S)-3-hydroxy-(5E,8E)-tetradecadienoyl-CoA  (mitochondrion)
   Genes: Hsd17b10 or Hadha or Hadh

463. acetyl-CoA C-acyltransferase (n-6,C14:2) (ACACT142n6em)
   CoA + (S)-3-hydroxy-(5E,8E)-tetradecadienoyl-CoA => acetyl-coa + trans 3,6 dodecadienoyl coenzyme a  (mitochondrion)
   Genes: Acaa2 or Hadhb

464. Dodecenoyl-CoA isomerase (n-6,C12:2) (FAOXTC122m)
   trans 3,6 dodecadienoyl coenzyme a <=> trans 2,6 dodecadienoyl coenzyme a  (mitochondrion)
   Genes: Eci1

465. 3-hydroxyacyl-CoA dehydratase (n-6,C12:1) (3HAD121n6em)
   h2o + trans 2,6 dodecadienoyl coenzyme a => (3s)-3-hydroxydodec-cis-6-enoyl-coa  (mitochondrion)
   Genes: Hadha

466. Hydrolysis of Trans7, 10-Hexadecadienoylcoa to 7Z, 10Z-Hexadecadienoic Acid (THEXDDm)
   h2o + trans7,10-hexadecadienoyl coenzyme a => CoA + H+ + 7z,10z-hexadecadienoic acid  (mitochondrion)
   Genes: Acot13

467. 3-hydroxyacyl-CoA dehydrogenase (n-6,C18:2) (RE0512M)
   NAD+ + (3S)-3-Hydroxylinoleoyl-CoA => H+ + NADH + 3-oxolinoleoyl-coa; 3-oxo-(9z,12z)-9,12-octadecadienoyl coa  (mitochondrion)
   Genes: Hadha

468. acetyl-CoA C-acyltransferase (n-6,C18:2) (RE1531M)
   CoA + 3-oxolinoleoyl-coa; 3-oxo-(9z,12z)-9,12-octadecadienoyl coa => acetyl-coa + cis,cis-palmito-7,10-dienoyl coenzyme a  (mitochondrion)
   Genes: Acaa2 or Hadhb

469. Beta oxidation of fatty acid (FAOXC162_7Z_10Zm)
   h2o + CoA + NAD+ + FAD + cis,cis-palmito-7,10-dienoyl coenzyme a => acetyl-coa + H+ + NADH + FADH2 + cis,cis-myristo-5,8-dienoyl coenzyme a  (mitochondrion)
   Genes: (Acadvl or Acadl) and Hadha and Hadhb

470. acyl-CoA dehydrogenase (n-6,C16:2) (RE1517M)
   FAD + cis,cis-palmito-7,10-dienoyl coenzyme a => FADH2 + trans,cis,cis-2,7,10-hexadecatrienoyl-coa  (mitochondrion)
   Genes: Acadl or Acadvl or Acad9

471. 3-hydroxyacyl-CoA dehydratase (n-6,C16:2) (RE1522M)
   h2o + trans,cis,cis-2,7,10-hexadecatrienoyl-coa <=> (3S)-3-Hydroxy-cis,cis-palmito-7,10-dienoyl-CoA  (mitochondrion)
   Genes: Hadha

472. 3-hydroxyacyl-CoA dehydrogenase (n-6,C16:2) (RE1525M)
   NAD+ + (3S)-3-Hydroxy-cis,cis-palmito-7,10-dienoyl-CoA => H+ + NADH + 3-oxo-(7Z,10Z)-hexadecadienoyl-CoA  (mitochondrion)
   Genes: Hadha

473. acetyl-CoA C-acyltransferase (n-6,C16:2) (RE1532M)
   CoA + 3-oxo-(7Z,10Z)-hexadecadienoyl-CoA => acetyl-coa + cis,cis-myristo-5,8-dienoyl coenzyme a  (mitochondrion)
   Genes: Acaa2 or Hadhb

474. 3-hydroxyacyl-CoA dehydratase (n-6,C18:2) (RE1523M)
   h2o + trans,cis,cis-2,9,12-octadecatrienoyl coenzyme a <=> (3S)-3-Hydroxylinoleoyl-CoA  (mitochondrion)
   Genes: Hadha

475. Enoyl Coenzyme A Hydratase (HMR_3409)
   8 h2o + 8 CoA + 8 NAD+ + 6 FAD + 6Z,9Z-octadecadienoyl-CoA => 9 acetyl-coa + 8 H+ + 8 NADH + 6 FADH2  (mitochondrion)
   Genes: Hsd17b10 or Acadvl or Acadl or Acadm or Echs1 or Hadhb or Acaa2 or Acad9

476. Palmitoyl-CoA:L-carnitine O-palmitoyltransferase Fatty acid metabolism EC:2.3.1.21 (LNLCCPT1)
   l-carnitine + linoleic coenzyme a <=> CoA + linoleyl carnitine  (cytosol)
   Genes: Cpt1c or Cpt1b or Cpt1a

477. transport into the mitochondria (carnitine) (LNLCCRNt)
   linoleyl carnitine [cytosol] => linoleyl carnitine [mitochondrion]
   Genes: Slc25a20

478. carnitine transferase (LNLCCPT2)
   CoA + linoleyl carnitine => l-carnitine + linoleic coenzyme a  (mitochondrion)
   Genes: Cpt2

479. mitochondrial acyl-CoA thioesterase (C18:13) (ACOATE1813m)
   h2o + linoleic coenzyme a => CoA + H+ + Linoleic Acid  (mitochondrion)
   Genes: Acot7 or Acot11 or Acot13 or Them4 or Them5

480. Long-Chain-Fatty-Acid- Coenzyme A Ligase (RE1514M)
   CoA + atp c10h12n5o13p3 + Linoleic Acid <=> amp c10h12n5o7p + diphosphate + linoleic coenzyme a  (mitochondrion)
   Genes: Acsl4 or Acsl3 or Acsl1 or Acsl5 or Acsl6

481. Beta oxidation of fatty acid (FAOXC182_9Z_12Zm)
   h2o + CoA + NAD+ + FAD + linoleic coenzyme a => acetyl-coa + H+ + NADH + FADH2 + cis,cis-palmito-7,10-dienoyl coenzyme a  (mitochondrion)
   Genes: (Acadl or Acadvl) and Hadha and Hadhb

482. Fatty Acid Beta Oxidation (C18:2->C16:2), Mitochondrial (FAOXC182C162m)
   h2o + CoA + NAD+ + FAD + linoleic coenzyme a => acetyl-coa + H+ + NADH + FADH2 + 7,10-hexadecadienoyl coenzyme a  (mitochondrion)
   Genes: (Acadl or Acadvl) and Hadha and Hadhb

483. Fatty Acid Beta Oxidation (C16:2->C14:2), Mitochondrial (FAOXC162C142m)
   h2o + CoA + NAD+ + FAD + 7,10-hexadecadienoyl coenzyme a => acetyl-coa + H+ + NADH + FADH2 + cis,cis-myristo-5,8-dienoyl coenzyme a  (mitochondrion)
   Genes: Acadvl and Hadha and Hadhb

484. acyl-CoA dehydrogenase (n-6,C18:2) (RE1516M)
   FAD + linoleic coenzyme a => FADH2 + trans,cis,cis-2,9,12-octadecatrienoyl coenzyme a  (mitochondrion)
   Genes: Acadl or Acadvl or Acad9

485. carnitine O-palmitoyltransferase (LNLNCACPT1)
   l-carnitine + (9Z,12Z,15Z-Octadecatrienoyl) coenzyme A <=> CoA + alpha-linolenyl carnitine  (cytosol)
   Genes: Cpt1c or Cpt1b or Cpt1a

486. transport into the mitochondria (carnitine) (LNLNCACRNt)
   alpha-linolenyl carnitine [cytosol] => alpha-linolenyl carnitine [mitochondrion]
   Genes: Slc25a20

487. carnitine transferase (LNLNCACPT2)
   CoA + alpha-linolenyl carnitine => l-carnitine + (9Z,12Z,15Z-Octadecatrienoyl) coenzyme A  (mitochondrion)
   Genes: Cpt2

488. 3-hydroxyacyl-CoA dehydratase (n-3,C18:3) (3HAD183n3m)
   h2o + (9Z,12Z,15Z-Octadecatrienoyl) coenzyme A <=> (S)-3-hyroxy-(9Z,12Z,15Z)-octadecatrienoyl-CoA  (mitochondrion)
   Genes: Hadha

489. 3-hydroxyacyl-CoA dehydrogenase (n-3,C18:3) (3HDH183n3m)
   NAD+ + (S)-3-hyroxy-(9Z,12Z,15Z)-octadecatrienoyl-CoA => H+ + NADH + 3-oxo-(9Z,12Z,15Z)-octadecatrienoyl-CoA  (mitochondrion)
   Genes: Hadha

490. acetyl-CoA C-acyltransferase (n-3,C18:3) (ACACT183n3m)
   CoA + 3-oxo-(9Z,12Z,15Z)-octadecatrienoyl-CoA => acetyl-coa + (7Z,10Z,13Z)-hexadecatrienoyl-CoA  (mitochondrion)
   Genes: Acaa2 or Hadhb

491. acyl-CoA dehydrogenase (n-3,C16:3) (ACOAD163n3m)
   FAD + (7Z,10Z,13Z)-hexadecatrienoyl-CoA => FADH2 + 2,7,10,13-hexadecatetraenoyl coenzyme a  (mitochondrion)
   Genes: Acadl or Acadvl or Acad9

492. 3-hydroxyacyl-CoA dehydratase (n-3,C16:3) (3HAD163n3m)
   h2o + 2,7,10,13-hexadecatetraenoyl coenzyme a <=> (S)-3-hydroxy-(7Z,10Z,13Z)-hexadecatrienoyl-CoA  (mitochondrion)
   Genes: Hadha

493. 3-hydroxyacyl-CoA dehydrogenase (n-3,C16:3) (3HDH163n3m)
   NAD+ + (S)-3-hydroxy-(7Z,10Z,13Z)-hexadecatrienoyl-CoA => H+ + NADH + 3-oxo-(7Z,10Z,13Z)-hexadecatrienoyl-CoA  (mitochondrion)
   Genes: Hadha

494. acetyl-CoA C-acyltransferase (n-3,C16:3) (ACACT163n3m)
   CoA + 3-oxo-(7Z,10Z,13Z)-hexadecatrienoyl-CoA => acetyl-coa + cis,cis,cis-5,8,11-tetradecatrienoyl-coa  (mitochondrion)
   Genes: Acaa2 or Hadhb

495. Hydrolysis of 7, 10, 13-Hexadecatrienoylcoa to 7, 10, 13-Hexadecatrienoic Acid (HEXDTRm)
   h2o + (7Z,10Z,13Z)-hexadecatrienoyl-CoA => CoA + H+ + (z,z,z)-7,10,13-hexadecatrienoic acid  (mitochondrion)
   Genes: Acot7 or LOC100761464 or Acot13

496. Enoyl Coenzyme A Hydratase (HMR_3426)
   8 h2o + 8 CoA + 8 NAD+ + 5 FAD + (9Z,12Z,15Z-Octadecatrienoyl) coenzyme A => 9 acetyl-coa + 8 H+ + 8 NADH + 5 FADH2  (mitochondrion)
   Genes: Hsd17b10 or Acadvl or Acadl or Acadm or Echs1 or Hadhb or Acaa2 or Acad9

497. carnitine O-palmitoyltransferase (LNLNCGCPT1)
   l-carnitine + gamma-linolenoyl-coa <=> CoA + gamma-linolenyl carnitine  (cytosol)
   Genes: Cpt1c or Cpt1b or Cpt1a

498. transport into the mitochondria (carnitine) (LNLNCGCRNt)
   gamma-linolenyl carnitine [cytosol] => gamma-linolenyl carnitine [mitochondrion]
   Genes: Slc25a20

499. carnitine transferase (LNLNCGCPT2)
   CoA + gamma-linolenyl carnitine => l-carnitine + gamma-linolenoyl-coa  (mitochondrion)
   Genes: Cpt2

500. carnitine O-palmitoyltransferase (NRVNCCPT1)
   l-carnitine + nervonyl coenzyme a <=> CoA + nervonyl carnitine; cis-15-tetracosenoyl carnitin 24:1 cis,  (cytosol)
   Genes: Cpt1c or Cpt1b or Cpt1a

501. transport into the mitochondria (carnitine) (NRVNCCRNt)
   nervonyl carnitine; cis-15-tetracosenoyl carnitin 24:1 cis, [cytosol] => nervonyl carnitine; cis-15-tetracosenoyl carnitin 24:1 cis, [mitochondrion]
   Genes: Slc25a20

502. carnitine transferase (NRVNCCPT2)
   CoA + nervonyl carnitine; cis-15-tetracosenoyl carnitin 24:1 cis, => l-carnitine + nervonyl coa; (z)-tetracos-15-enoyl coa  (mitochondrion)
   Genes: Cpt2

503. transport of 11-octadecenoyl carnitine into the mitochondrial matrix (OCD11COACPT1)
   l-carnitine + cis-vaccenoyl CoA <=> CoA + 11-octadecenoyl carnitine  (cytosol)
   Genes: Cpt1a or Cpt1b or Cpt1c

504. transport of 11-octadecenoyl carnitine into the mitochondrial matrix (OCD11CRNCACT)
   11-octadecenoyl carnitine [cytosol] <=> 11-octadecenoyl carnitine [mitochondrion]
   Genes: Slc25a20

505. transport of 11-octadecenoyl carnitine into the mitochondrial matrix (OCD11CRNCPT2)
   CoA + 11-octadecenoyl carnitine => l-carnitine + cis-vaccenoyl CoA  (mitochondrion)
   Genes: Cpt2

506. carnitine fatty-acyl transferase (PTDCACRNCPT1)
   l-carnitine + pentadecanoyl coenzyme a <=> CoA + pendtadenoyl carnitine  (cytosol)
   Genes: Cpt1a or Cpt1b or Cpt1c

507. pentadecanoate transport into the mitochondria (PTDCACRNt)
   pendtadenoyl carnitine [cytosol] => pendtadenoyl carnitine [mitochondrion]
   Genes: Slc25a20

508. pentadecanoate transport into the mitochondria (PTDCACRNCPT2)
   CoA + pendtadenoyl carnitine => l-carnitine + pentadecanoyl coenzyme a  (mitochondrion)
   Genes: Cpt2

509. Malonylcoa->Malonylcarnitine (r0431)
   H+ + l-carnitine + malonyl coa c24h33n7o19p3s <=> CoA + Malonylcarnitine  (cytosol)
   Genes: Cpt1b or Cpt1a or Cpt1c or Cpt2

510. carnitine fatty-acyl transferase (RTOTAL2CRNCPT1)
   l-carnitine + rtotal2coa c <=> CoA + rtotal2crn  (cytosol)
   Genes: Cpt1c or Cpt1b or Cpt1a

511. R group transport into the mitochondria (RTOTAL2CRNt)
   rtotal2crn [cytosol] => rtotal2crn [mitochondrion]
   Genes: Slc25a20

512. R group transport into the mitochondria (RTOTAL2CRNCPT2)
   CoA + rtotal2crn => l-carnitine + rtotal2coa  (mitochondrion)
   Genes: Cpt2

513. carnitine fatty-acyl transferase (RTOTAL3CRNCPT1)
   l-carnitine + rtotal3coa c <=> CoA + rtotal3crn c  (cytosol)
   Genes: Cpt1c or Cpt1b or Cpt1a

514. R group transport into the mitochondria (RTOTAL3CRNt)
   rtotal3crn c [cytosol] => rtotal3crn c [mitochondrion]
   Genes: Slc25a20

515. R group transport into the mitochondria (RTOTAL3CRNCPT2)
   CoA + rtotal3crn c => l-carnitine + rtotal3coa c  (mitochondrion)
   Genes: Cpt2

516. carnitine fatty-acyl transferase (RTOTALCRNCPT1)
   rtotalcoa c + l-carnitine <=> CoA + rtotalcrn  (cytosol)
   Genes: Cpt1c or Cpt1b or Cpt1a

517. R group transport into the mitochondria (RTOTALCRNt)
   rtotalcrn [cytosol] => rtotalcrn [mitochondrion]
   Genes: Slc25a20

518. R group transport into the mitochondria (RTOTALCRNCPT2)
   CoA + rtotalcrn => l-carnitine + rtotalcoa  (mitochondrion)
   Genes: Cpt2

519. carnitine O-palmitoyltransferase (STRDNCCPT1)
   l-carnitine + stearidonyl coenzyme a <=> CoA + stearidonyl carnitine  (cytosol)
   Genes: Cpt1c or Cpt1b or Cpt1a

520. transport into the mitochondria (carnitine) (STRDNCCRNt)
   stearidonyl carnitine [cytosol] => stearidonyl carnitine [mitochondrion]
   Genes: Slc25a20

521. carnitine transferase (STRDNCCPT2)
   CoA + stearidonyl carnitine => l-carnitine + stearidonyl coenzyme a  (mitochondrion)
   Genes: Cpt2

522. carnitine O-palmitoyltransferase (TETPENT3CPT1)
   l-carnitine + tetracosapentaenoyl coenzyme a, n-3 <=> CoA + tetracosapentaenoyl carnitine 3  (cytosol)
   Genes: Cpt1c or Cpt1b or Cpt1a

523. transport into the mitochondria (carnitine) (TETPENT3CRNt)
   tetracosapentaenoyl carnitine 3 [cytosol] => tetracosapentaenoyl carnitine 3 [mitochondrion]
   Genes: Slc25a20

524. carnitine transferase (TETPENT3CPT2)
   CoA + tetracosapentaenoyl carnitine 3 => l-carnitine + tetracosapentaenoyl coenzyme a, n-3  (mitochondrion)
   Genes: Cpt2

525. carnitine O-palmitoyltransferase (TETPENT6CPT1)
   l-carnitine + tetracosapentaenoyl coenzyme a, n-6 <=> CoA + tetracosapentaenoyl carnitine 6  (cytosol)
   Genes: Cpt1c or Cpt1b or Cpt1a

526. transport into the mitochondria (carnitine) (TETPENT6CRNt)
   tetracosapentaenoyl carnitine 6 [cytosol] => tetracosapentaenoyl carnitine 6 [mitochondrion]
   Genes: Slc25a20

527. carnitine transferase (TETPENT6CPT2)
   CoA + tetracosapentaenoyl carnitine 6 => l-carnitine + tetracosapentaenoyl coenzyme a, n-6  (mitochondrion)
   Genes: Cpt2

528. acyl-CoA dehydrogenase (n-6,C24:5) (ACOAD245n6m)
   FAD + tetracosapentaenoyl coenzyme a, n-6 => FADH2 + (6Z,9Z,12Z,15Z)-tetracosahexaenoyl-CoA  (mitochondrion)
   Genes: Acadvl

529. 3-hydroxyacyl-CoA dehydratase (n-6,C24:5) (3HAD245n6m)
   h2o + (6Z,9Z,12Z,15Z)-tetracosahexaenoyl-CoA <=> (S)-3-hydroxy-(6Z,9Z,12Z,15Z,18Z)-tetracosapentaenoyl-CoA  (mitochondrion)
   Genes: Hadha